One subsystem of AGORA 1.03 Rhodococcus rhodochrous ATCC 21198, a genome-scale metabolic model of Rhodococcus rhodochrous ATCC 21198: 11 reactions and 15 genes.

- N,N-diacetylchitobiose + Water <-> 2 N-acetyl-D-glucosamine in the cytosol. Hexosaminidase (EC 3.2.1.52), encoded by g.214743.CDS.2938.
- N-acetyl-D-glucosamine <-> N-acetyl-D-mannosamine in the cytosol. N-Acetylglucosamine 2-Epimerase (EC 5.1.3.8), encoded by g.214743.CDS.3512.
- N-acetyl-D-mannosamine 6-phosphate(2-) <-> N-acetyl-D-glucosamine 6-phosphate(2-) in the cytosol. N-acetylmannosamine 6-phosphate epimerase (EC 5.1.3.9), encoded by g.214743.CDS.2589 or g.214743.CDS.5677.
- CDPglucose -> CDP-4-dehydro-6-deoxy-D-glucose + Water in the cytosol. CDPglucose 4,6-hydro-lyase, encoded by g.214743.CDS.5971.
- D-Fructose 6-phosphate + L-glutamine -> D-Glucosamine 6-phosphate + L-glutamate(1-) in the cytosol. Glutamine-Fructose-6-Phosphate Transaminase (EC 2.6.1.16), encoded by g.214743.CDS.5692.
- UDP-N-acetyl-D-mannosamine + Undecaprenyl diphospho N-acetyl-glucosamine <-> N-Acetyl-beta-D-mannosaminyl-1,4-N-acetyl-D- glucosaminyldiphosphoundecaprenol + proton + UDP in the cytosol. beta-1,4-N-acetylmannosaminyltransferase, encoded by g.214743.CDS.2767.
- N-Acetyl-D-glucosamine 1-phosphate + proton + UTP -> Diphosphate + UDP-N-acetyl-alpha-D-glucosamine(2-) in the cytosol. UDP-N-Acetylglucosamine Diphosphorylase (EC 2.7.7.23), encoded by (g.214743.CDS.3714 and g.214743.CDS.3714) or g.214743.CDS.2575.
- UDP-N-acetyl-alpha-D-glucosamine(2-) <-> UDP-N-acetyl-D-galactosamine(2-) in the cytosol. UDP-N-Acetylglucosamine 4-Epimerase (EC 5.1.3.2, 5.1.3.7), encoded by g.214743.CDS.1582 or g.214743.CDS.766 or g.214743.CDS.3925 or g.214743.CDS.5734.
- (R)-3-Hydroxytetradecanoyl-[acyl-carrier protein] + UDP-N-acetyl-alpha-D-glucosamine(2-) <-> acyl carrier protein + UDP-3-O-(3-hydroxytetradecanoyl)-N-acetylglucosamine in the cytosol. UDP-N-acetylglucosamine acyltransferase (EC 2.3.1.129), encoded by unknown gene.
- Phosphoenolpyruvate + UDP-N-acetyl-alpha-D-glucosamine(2-) <-> hydrogenphosphate + UDP-N-acetyl-3-O-(1-carboxyvinyl)-D-glucosamine in the cytosol. UDP-N-acetylglucosamine 1-carboxyvinyltransferase (EC 2.5.1.7), encoded by g.214743.CDS.210.
- UDP-D-galactose(2-) -> UDP-D-galacto-1,4-furanose in the cytosol. UDPgalactopyranose mutase (EC 5.4.99.9), encoded by g.214743.CDS.4305.

Subsystem: Aminosugar metabolism